Citrate cycle (TCA cycle) in Mycobacterium intermedium
Subsystem of 28445.10 (emmamglass/ProbioticsAndWomensHealth), a genome-scale metabolic model of Mycobacterium intermedium. It holds 13 reactions and 23 genes.
The model file names no subsystems; reactions are grouped by the subsystem or pathway that their identifiers have in BiGG, VMH, KEGG or MetaCyc, so a group may be only a fragment of its pathway.
The model names genes by KEGG entries, such as mmi:MMAR_1749. These are probably homologs, not this organism's own genes.

1. Pyruvic Carboxylase, EC 6.4.1.1
   H2CO3 + ATP + Pyruvate → Phosphate + Oxaloacetate + ADP + H+  (cytosol)
   Genes: mmi:MMAR_1749

2. Citrate Synthase, EC 2.3.3.1, 2.3.3.16, 2.3.3.3
   H2O + Acetyl-CoA + Oxaloacetate → CoA + H+ + Citrate  (cytosol)
   Genes: mmi:MMAR_4643 or mfj:MFLOJ_44630

3. Aconitate Hydratase, EC 4.2.1.3, 4.2.1.4
   Citrate ⇌ H2O + cis-Aconitate  (cytosol)
   Genes: mnv:MNVI_37060 or mpa:MAP_1201c or hyf:DTO96_101282

4. Aconitate Hydratase, Cytoplasmic, Putative / Citrate Hydro-Lyase/Aconitase, Putative, EC 4.2.1.3
   cis-Aconitate + H2O ⇌ Isocitrate  (cytosol)
   Genes: mnv:MNVI_37060 or mpa:MAP_1201c or hyf:DTO96_101282

5. Isocitrate:Nadp+ Oxidoreductase, EC 1.1.1.42
   NADP + Isocitrate ⇌ NADPH + H+ + Oxalosuccinate  (cytosol)
   Genes: mkn:MKAN_15310 or mmae:MMARE11_11460

6. IDH (ambiguous), EC 1.1.1.42, 4.1.1.-
   Oxalosuccinate + H+ → CO2 + 2-Oxoglutarate  (cytosol)
   Genes: mkn:MKAN_15310 or mmae:MMARE11_11460

7. 2-Oxoglutarate Dehydrogenase E1 Component, Putative / Oxoglutarate Decarboxylase, Putative / Alpha-Ketoglutaric Dehydrogenase, Putative, EC 1.2.4.2
   2-Oxoglutarate + TPP + H+ → 3-Carboxy-1-hydroxypropyl-ThPP + CO2  (cytosol)
   Genes: bsd:BLASA_3982

8. 2-oxoglutarate dehydrogenase E1 component, putative / oxoglutarate decarboxylase, putative / alpha-ketoglutaric dehydrogenase, putative, EC 1.2.4.2
   3-Carboxy-1-hydroxypropyl-ThPP + Enzyme N6-(lipoyl)lysine ⇌ TPP + S-Succinyldihydrolipoamide-E  (cytosol)
   Genes: bsd:BLASA_3982

9. 2-oxoacid dehydrogenase family protein, EC 2.3.1.61
   Dihydrolipoamide-E + Succinyl-CoA ⇌ S-Succinyldihydrolipoamide-E + CoA  (cytosol)
   Genes: sfu:Sfum_3548 or mmal:CKJ54_09975

10. Malate Dehydrogenase (Nad), EC 1.1.1.299, 1.1.1.37
   NAD + L-Malate ⇌ NADH + Oxaloacetate + H+  (cytosol)
   Genes: mmal:CKJ54_06275

11. Complex_II, EC 1.3.5.1
   Succinate + Q ⇌ QH2 + Fumarate  (cytosol)
   Genes: mcz:BN45_60357 or mkn:MKAN_16810 or ecas:ECBG_03052 or mmal:CKJ54_19900 or mshg:MSG_00447 or mmi:MMAR_1200 or caba:SBC2_75270 or mfj:MFLOJ_22790

12. Fumarate Hydratase, EC 4.2.1.2
   L-Malate ⇌ H2O + Fumarate  (cytosol)
   Genes: mid:MIP_01814

13. Succinate Thiokinase, EC 6.2.1.5
   ATP + CoA + Succinate ⇌ ADP + Phosphate + Succinyl-CoA  (cytosol)
   Genes: mhad:B586_06275 or mkn:MKAN_08980

Genes: mmi:MMAR_1749, sfu:Sfum_3548, mmal:CKJ54_09975, mcz:BN45_60357, mkn:MKAN_16810, ecas:ECBG_03052, mmal:CKJ54_19900, mshg:MSG_00447, mmi:MMAR_1200, caba:SBC2_75270, mfj:MFLOJ_22790, mnv:MNVI_37060, mpa:MAP_1201c, hyf:DTO96_101282, bsd:BLASA_3982, mkn:MKAN_15310, mmae:MMARE11_11460, mhad:B586_06275, mkn:MKAN_08980, mmi:MMAR_4643, mfj:MFLOJ_44630, mmal:CKJ54_06275, mid:MIP_01814